# Cardiolipin Biosynthesis CL(i-14:0/16:0/i-18:0/i-18:0) (SMP0235843)

Organism: Homo sapiens
Category: Metabolite Pathway / Metabolic

## Summary
Cardiolipin (CL) is an important component of the inner mitochondrial membrane where it constitutes about 20% of the total lipid composition. It is essential for the optimal function of numerous enzymes that are involved in mitochondrial energy metabolism (Wikipedia). Cardiolipin biosynthesis occurs mainly in the mitochondria, but there also exists an alternative synthesis route for CDP-diacylglycerol that takes place in the endoplasmic reticulum. This second route may supplement this pathway. All membrane-localized enzymes are coloured dark green in the image. First, dihydroxyacetone phosphate (or glycerone phosphate) from glycolysis is used by the cytosolic enzyme glycerol-3-phosphate dehydrogenase [NAD(+)] to synthesize sn-glycerol 3-phosphate. Second, the mitochondrial outer membrane enzyme glycerol-3-phosphate acyltransferase esterifies an acyl-group to the sn-1 position of sn-glycerol 3-phosphate to form 1-acyl-sn-glycerol 3-phosphate (lysophosphatidic acid or LPA). Third, the enzyme 1-acyl-sn-glycerol-3-phosphate acyltransferase converts LPA into phosphatidic acid (PA or 1,2-diacyl-sn-glycerol 3-phosphate) by esterifying an acyl-group to the sn-2 position of the glycerol backbone. PA is then transferred to the inner mitochondrial membrane to continue cardiolipin synthesis. Fourth, magnesium-dependent phosphatidate cytidylyltransferase catalyzes the conversion of PA into CDP-diacylglycerol. Fifth, CDP-diacylglycerol--glycerol-3-phosphate 3-phosphatidyltransferase synthesizes phosphatidylglycerophosphate (PGP). Sixth, phosphatidylglycerophosphatase and protein-tyrosine phosphatase dephosphorylates PGP to form phosphatidylglycerol (PG). Last, cardiolipin synthase catalyzes the synthesis of cardiolipin by transferring a phosphatidyl group from a second CDP-diacylglycerol to PG. It requires a divalent metal cation cofactor.

## Reactions among these elements
1. Dihydroxyacetone phosphate + NADH => Glycerol 3-phosphate + NAD; enzyme: Glycerol-3-phosphate dehydrogenase [NAD(+)], cytoplasmic (GPD1)
2. Isotetradecanoyl-CoA + Glycerol 3-phosphate => Coenzyme A + LysoPA(i-14:0/0:0); enzyme: Glycerol-3-phosphate acyltransferase (GPAM)

## Proteins
Glycerol-3-phosphate dehydrogenase [NAD(+)], cytoplasmic (GPD1, P21695); 1-Acyl-sn-glycerol-3-phosphate acyltransferase epsilon (AGPAT5, Q9NUQ2); Phosphatidate cytidylyltransferase 2 (CDS2, O95674); CDP-diacylglycerol--glycerol-3-phosphate 3-phosphatidyltransferase, mitochondrial (PGS1, Q32NB8); Phosphatidylglycerophosphatase and protein-tyrosine phosphatase 1 (PTPMT1, Q8WUK0); Cardiolipin synthase (CRLS1, Q9UJA2); Glycerol-3-phosphate acyltransferase

## Genes in the diagram
GPAM

## Metabolites
CDP-DG(i-18:0/i-18:0); Coenzyme A; Cytidine monophosphate; Cytidine triphosphate; Dihydroxyacetone phosphate; Glycerol 3-phosphate; Hydrogen Ion; Isotetradecanoyl-CoA; LysoPA(i-14:0/0:0); NAD; NADH; PG(16:0/16:0); Phosphate; Pyrophosphate; Water

## References
PMID 16678169, PMID 21173190, PMID 22409430, PMID 18238778, PMID 24549054, PMID 7772607, PMID 14702039, PMID 17974005